Cardiolipin Biosynthesis CL(16:1(9Z)/16:0/20:3(11Z,14Z,17Z)/22:5(7Z,10Z,13Z,16Z,19Z)) (SMP0209653)

Organism: Homo sapiens
Category: Metabolic

Summary
Cardiolipin (CL) is an important component of the inner mitochondrial membrane where it constitutes about 20% of the total lipid composition. It is essential for the optimal function of numerous enzymes that are involved in mitochondrial energy metabolism (Wikipedia). Cardiolipin biosynthesis occurs mainly in the mitochondria, but there also exists an alternative synthesis route for CDP-diacylglycerol that takes place in the endoplasmic reticulum. This second route may supplement this pathway. All membrane-localized enzymes are coloured dark green in the image. First, dihydroxyacetone phosphate (or glycerone phosphate) from glycolysis is used by the cytosolic enzyme glycerol-3-phosphate dehydrogenase [NAD(+)] to synthesize sn-glycerol 3-phosphate. Second, the mitochondrial outer membrane enzyme glycerol-3-phosphate acyltransferase esterifies an acyl-group to the sn-1 position of sn-glycerol 3-phosphate to form 1-acyl-sn-glycerol 3-phosphate (lysophosphatidic acid or LPA). Third, the enzyme 1-acyl-sn-glycerol-3-phosphate acyltransferase converts LPA into phosphatidic acid (PA or 1,2-diacyl-sn-glycerol 3-phosphate) by esterifying an acyl-group to the sn-2 position of the glycerol backbone. PA is then transferred to the inner mitochondrial membrane to continue cardiolipin synthesis. Fourth, magnesium-dependent phosphatidate cytidylyltransferase catalyzes the conversion of PA into CDP-diacylglycerol. Fifth, CDP-diacylglycerol--glycerol-3-phosphate 3-phosphatidyltransferase synthesizes phosphatidylglycerophosphate (PGP). Sixth, phosphatidylglycerophosphatase and protein-tyrosine phosphatase dephosphorylates PGP to form phosphatidylglycerol (PG). Last, cardiolipin synthase catalyzes the synthesis of cardiolipin by transferring a phosphatidyl group from a second CDP-diacylglycerol to PG. It requires a divalent metal cation cofactor.

References
PMID 16678169, PMID 21173190, PMID 22409430, PMID 18238778, PMID 24549054, PMID 7772607, PMID 14702039, PMID 17974005